A KEGG organism pathway
Organism: Francisella sp. LA112445 (Prokaryotes > Bacteria > other Gammaproteobacteria > Francisella)
Derived from the reference map by orthology, which does not show that the pathway is active here.

## Reaction sequence 1 (genes listed for only part of it)
(1) UDP-N-acetyl-alpha-D-glucosamine => UDP-3-O-(3-hydroxytetradecanoyl)-N-acetylglucosamine. (3R)-3-Hydroxytetradecanoyl-[acyl-carrier protein] + UDP-N-acetyl-alpha-D-glucosamine <=> Acyl-carrier protein + UDP-3-O-(3-hydroxytetradecanoyl)-N-acetylglucosamine (R04567, EC 2.3.1.129). Catalysed by UDP-N-acetylglucosamine acyltransferase: lpxA (FIP56_02445).
(2) UDP-3-O-(3-hydroxytetradecanoyl)-N-acetylglucosamine => UDP-3-O-(3-hydroxytetradecanoyl)-D-glucosamine. UDP-3-O-(3-hydroxytetradecanoyl)-N-acetylglucosamine + H2O <=> UDP-3-O-(3-hydroxytetradecanoyl)-D-glucosamine + Acetate (R04587, EC 3.5.1.108). Catalysed by UDP-3-O-[3-hydroxymyristoyl] N-acetylglucosamine deacetylase: FIP56_00775.
(3) UDP-3-O-(3-hydroxytetradecanoyl)-D-glucosamine => UDP-2,3-bis(3-hydroxytetradecanoyl)glucosamine. UDP-3-O-(3-hydroxytetradecanoyl)-D-glucosamine + (3R)-3-Hydroxytetradecanoyl-[acyl-carrier protein] <=> UDP-2,3-bis(3-hydroxytetradecanoyl)glucosamine + Acyl-carrier protein (R04550, EC 2.3.1.191). Catalysed by UDP-3-O-[3-hydroxymyristoyl] glucosamine N-acyltransferase: lpxD (FIP56_02435).
(4) UDP-2,3-bis(3-hydroxytetradecanoyl)glucosamine => Lipid X. UDP-2,3-bis(3-hydroxytetradecanoyl)glucosamine + H2O <=> UMP + Lipid X (R04549, EC 3.6.1.54). Catalysed by UDP-2,3-diacylglucosamine hydrolase: FIP56_08100.
(5) UDP-2,3-bis(3-hydroxytetradecanoyl)glucosamine + Lipid X => Lipid A disaccharide. UDP-2,3-bis(3-hydroxytetradecanoyl)glucosamine + Lipid X <=> UDP + Lipid A disaccharide (R04606, EC 2.4.1.182). Catalysed by lipid-A-disaccharide synthase: lpxB (FIP56_02450).
(6) Lipid A disaccharide => 2,3,2'3'-Tetrakis(3-hydroxytetradecanoyl)-D-glucosaminyl-1,6-beta-D-glucosamine 1,4'-bisphosphate. ATP + Lipid A disaccharide <=> ADP + 2,3,2'3'-Tetrakis(3-hydroxytetradecanoyl)-D-glucosaminyl-1,6-beta-D-glucosamine 1,4'-bisphosphate (R04657, EC 2.7.1.130). Catalysed by tetraacyldisaccharide 4'-kinase: FIP56_09155.
(7) 2,3,2'3'-Tetrakis(3-hydroxytetradecanoyl)-D-glucosaminyl-1,6-beta-D-glucosamine 1,4'-bisphosphate => 3-Deoxy-D-manno-octulosonyl-lipid IV(A). 2,3,2'3'-Tetrakis(3-hydroxytetradecanoyl)-D-glucosaminyl-1,6-beta-D-glucosamine 1,4'-bisphosphate + CMP-3-deoxy-D-manno-octulosonate <=> 3-Deoxy-D-manno-octulosonyl-lipid IV(A) + CMP (R04658, EC 2.4.99.12). Catalysed by 3-deoxy-D-manno-octulosonic-acid transferase: FIP56_02490.
(8) 3-Deoxy-D-manno-octulosonyl-lipid IV(A) => KDO2-lipid IVA. 3-Deoxy-D-manno-octulosonyl-lipid IV(A) + CMP-3-deoxy-D-manno-octulosonate <=> KDO2-lipid IVA + CMP (R05074, EC 2.4.99.13). Catalysed by 3-deoxy-D-manno-octulosonic-acid transferase: FIP56_02490.
(9) KDO2-lipid IVA => Lauroyl-KDO2-lipid IV(A). Dodecanoyl-[acyl-carrier protein] + KDO2-lipid IVA <=> Lauroyl-KDO2-lipid IV(A) + Acyl-carrier protein (R05146, EC 2.3.1.241). Catalysed by Kdo2-lipid IVA lauroyltransferase/acyltransferase: FIP56_00260, FIP56_00265, FIP56_00270.
(10) Lauroyl-KDO2-lipid IV(A) => KDO2-lipid A. Reaction R05075. No gene is listed for this step.

## Further reactions
Octadecanoyl-[acyl-carrier protein] + H. pylori KDO2-lipid IVA <=> Stearoyl-KDO2-lipid IVA + Acyl-carrier protein (R12193, EC 2.3.1.-). Catalysed by Kdo2-lipid IVA lauroyltransferase/acyltransferase: FIP56_00260, FIP56_00265, FIP56_00270.
3-Deoxy-D-manno-octulosonyl-lipid IV(A) + CMP-3-deoxy-D-manno-octulosonate <=> Di[3-deoxy-D-manno-octulosonyl]-lipid IV(A) + CMP (R06285, EC 2.4.99.13). Catalysed by 3-deoxy-D-manno-octulosonic-acid transferase: FIP56_02490.

Name of this pathway: Lipopolysaccharide biosynthesis - Francisella sp. LA112445
KEGG pathway frl00540
Class: Metabolism > Glycan biosynthesis and metabolism

Lipopolysaccharide (LPS) is the major component of the outer membrane of Gram-negative bacteria consisting of three domains: a hydrophobic anchor called lipid A, a non-repeating core oligosaccharide (OS) and a repetitive glycan polymer called O-antigen or O-polysaccharide (O-PS). The enzymes for the biosynthesis of lipid A are well conserved among Gram-negative bacterial species. The core OS connecting lipid A with O-antigen is divided into inner and outer parts. Five core types, K-12 and R1-R4, are identified in Escherichia coli, with the common inner part composed of Kdo (ketodeoxyoctulosonic acid) and Hep (heptose) residues and the outer part made of various sugar residues. O-antigen is the most variable part used for serotyping of pathogenic Escherichia coli, where about 170 types are known. All three domains are involved in toxicity, pathogenicity, antimicrobial resistance and other activities.
